One subsystem of Subdoligranulum_variabile_DSM_15176_kbase_refined (hzauzqy/Exogenous-Nutrients), a genome-scale metabolic model of Subdoligranulum variabile DSM 15176: 16 reactions and 21 genes.

1. aldehyde dehydrogenase (aminoacetaldehyde, nad[c])
   Aminoacetaldehyde + Water + Nicotinamide adenine dinucleotide <=> Glycine + 2 proton + Nicotinamide adenine dinucleotide - reduced  (cytosol)
   Genes: Subdoligranulum_variabile_DSM_15176.fna_assembly.RAST.CDS.3125

2. acetaldehyde dehydrogenase (acetylating), EC 1.2.1.10
   Acetaldehyde + Coenzyme A + Nicotinamide adenine dinucleotide <=> Acetyl-CoA + proton + Nicotinamide adenine dinucleotide - reduced  (cytosol)
   Genes: Subdoligranulum_variabile_DSM_15176.fna_assembly.RAST.CDS.3091 or Subdoligranulum_variabile_DSM_15176.fna_assembly.RAST.CDS.3124

3. Acetyl-CoA:carbon-dioxide ligase (ADP-forming)
   Acetyl-CoA + Carboxybiotin-carboxyl-carrier protein => Holocarboxylase (biotin covalent bound to Lys residue of apoC) + Malonyl-CoA  (cytosol)
   Genes: (Subdoligranulum_variabile_DSM_15176.fna_assembly.RAST.CDS.2378 or Subdoligranulum_variabile_DSM_15176.fna_assembly.RAST.CDS.2210) and (Subdoligranulum_variabile_DSM_15176.fna_assembly.RAST.CDS.2210 or Subdoligranulum_variabile_DSM_15176.fna_assembly.RAST.CDS.2377)

4. Pyruvate-flavodoxin oxidoreductase (EC 1.2.7.-)
   Acetyl-CoA + Carbon dioxide + Reduced ferredoxin <=> Coenzyme A + Oxidized ferredoxin + proton + Pyruvate  (cytosol)
   Genes: Subdoligranulum_variabile_DSM_15176.fna_assembly.RAST.CDS.111 or Subdoligranulum_variabile_DSM_15176.fna_assembly.RAST.CDS.205

5. 2-aceto-2-hydroxybutanoate synthase, EC 2.2.1.6
   2-Oxobutanoate + proton + Pyruvate => (S)-2-Aceto-2-hydroxybutanoate + Carbon dioxide  (cytosol)
   Genes: Subdoligranulum_variabile_DSM_15176.fna_assembly.RAST.CDS.1104 or Subdoligranulum_variabile_DSM_15176.fna_assembly.RAST.CDS.1105

6. D-Lactate Dehydrogenase, EC 1.1.1.28
   D-lactate + Nicotinamide adenine dinucleotide <=> proton + Nicotinamide adenine dinucleotide - reduced + Pyruvate  (cytosol)
   Genes: Subdoligranulum_variabile_DSM_15176.fna_assembly.RAST.CDS.2276 or Subdoligranulum_variabile_DSM_15176.fna_assembly.RAST.CDS.549

7. pyruvate formate lyase, EC 2.3.1.54
   Coenzyme A + Pyruvate => Acetyl-CoA + Formate  (cytosol)
   Genes: Subdoligranulum_variabile_DSM_15176.fna_assembly.RAST.CDS.2734

8. phosphotransacetylase, EC 2.3.1.8
   Acetyl-CoA + hydrogenphosphate <=> Acetyl phosphate + Coenzyme A  (cytosol)
   Genes: Subdoligranulum_variabile_DSM_15176.fna_assembly.RAST.CDS.2228

9. acetate kinase, EC 2.7.2.1, 2.7.2.15
   Acetate + ATP <=> Acetyl phosphate + ADP  (cytosol)
   Genes: Subdoligranulum_variabile_DSM_15176.fna_assembly.RAST.CDS.2028

10. acylphosphatase (2), EC 3.6.1.7
   Acetyl phosphate + Water => Acetate + proton + hydrogenphosphate  (cytosol)
   Genes: Subdoligranulum_variabile_DSM_15176.fna_assembly.RAST.CDS.2986 or Subdoligranulum_variabile_DSM_15176.fna_assembly.RAST.CDS.587

11. alcohol dehydrogenase (glycerol), EC 1.1.1.21, 1.1.1.72
   D-Glyceraldehyde + proton + Nicotinamide adenine dinucleotide - reduced <=> Glycerol + Nicotinamide adenine dinucleotide  (cytosol)
   Genes: Subdoligranulum_variabile_DSM_15176.fna_assembly.RAST.CDS.3124 or Subdoligranulum_variabile_DSM_15176.fna_assembly.RAST.CDS.3091

12. alcohol dehydrogenase Propanal
   proton + Nicotinamide adenine dinucleotide - reduced + Propanal <=> Nicotinamide adenine dinucleotide + 1-Propanol  (cytosol)
   Genes: Subdoligranulum_variabile_DSM_15176.fna_assembly.RAST.CDS.3124 or Subdoligranulum_variabile_DSM_15176.fna_assembly.RAST.CDS.3091

13. Dihydroxyacetone phosphotransferase, EC 2.7.1.121
   glycerone + Phosphoenolpyruvate => Dihydroxyacetone phosphate + Pyruvate  (cytosol)
   Genes: Subdoligranulum_variabile_DSM_15176.fna_assembly.RAST.CDS.2865

14. Methylglyoxal Synthase, EC 4.2.3.3
   Dihydroxyacetone phosphate => methylglyoxal + hydrogenphosphate  (cytosol)
   Genes: Subdoligranulum_variabile_DSM_15176.fna_assembly.RAST.CDS.2822 or Subdoligranulum_variabile_DSM_15176.fna_assembly.RAST.CDS.3020

15. D-lactate dehydrogenase
   D-lactate + Ubiquinone-8 => Pyruvate + Ubiquinol-8  (cytosol)
   Genes: Subdoligranulum_variabile_DSM_15176.fna_assembly.RAST.CDS.549 or Subdoligranulum_variabile_DSM_15176.fna_assembly.RAST.CDS.2276

16. Malic Enzyme (NADP), EC 1.1.1.40
   L-malate + Nicotinamide adenine dinucleotide phosphate => Carbon dioxide + Nicotinamide adenine dinucleotide phosphate - reduced + Pyruvate  (cytosol)
   Genes: Subdoligranulum_variabile_DSM_15176.fna_assembly.RAST.CDS.2339

Genes: Subdoligranulum_variabile_DSM_15176.fna_assembly.RAST.CDS.3125, Subdoligranulum_variabile_DSM_15176.fna_assembly.RAST.CDS.3091, Subdoligranulum_variabile_DSM_15176.fna_assembly.RAST.CDS.3124, Subdoligranulum_variabile_DSM_15176.fna_assembly.RAST.CDS.2378, Subdoligranulum_variabile_DSM_15176.fna_assembly.RAST.CDS.2210, Subdoligranulum_variabile_DSM_15176.fna_assembly.RAST.CDS.2377, Subdoligranulum_variabile_DSM_15176.fna_assembly.RAST.CDS.1104, Subdoligranulum_variabile_DSM_15176.fna_assembly.RAST.CDS.1105, Subdoligranulum_variabile_DSM_15176.fna_assembly.RAST.CDS.2028, Subdoligranulum_variabile_DSM_15176.fna_assembly.RAST.CDS.2986, Subdoligranulum_variabile_DSM_15176.fna_assembly.RAST.CDS.587, Subdoligranulum_variabile_DSM_15176.fna_assembly.RAST.CDS.2865, Subdoligranulum_variabile_DSM_15176.fna_assembly.RAST.CDS.2276, Subdoligranulum_variabile_DSM_15176.fna_assembly.RAST.CDS.549, Subdoligranulum_variabile_DSM_15176.fna_assembly.RAST.CDS.2339, Subdoligranulum_variabile_DSM_15176.fna_assembly.RAST.CDS.2822, Subdoligranulum_variabile_DSM_15176.fna_assembly.RAST.CDS.3020, Subdoligranulum_variabile_DSM_15176.fna_assembly.RAST.CDS.2734, Subdoligranulum_variabile_DSM_15176.fna_assembly.RAST.CDS.111, Subdoligranulum_variabile_DSM_15176.fna_assembly.RAST.CDS.205, Subdoligranulum_variabile_DSM_15176.fna_assembly.RAST.CDS.2228

Subsystem: Pyruvate metabolism